One subsystem of iYali_411 (rhto-GEM), a genome-scale metabolic model of Yarrowia lipolytica: 54 reactions and 29 genes.

- H2O + oxaloacetate + propionyl-CoA -> 2-methylcitrate + CoA + H+ in the mitochondrion. 2-methylcitrate synthase (EC 2.3.3.1), encoded by YALI0E00638g or YALI0E02684g. PMID 16332871.
- (2S)-2-isopropyl-3-oxosuccinate + H+ -> 4-methyl-2-oxopentanoate + CO2 in the mitochondrion. 2-oxo-4-methyl-3-carboxypentanoate decarboxylation (EC 2.6.1.42), encoded by YALI0D01265g. Reaction included due to orthology and bidirectional BLAST with S. cerevisiae gene, added by getModelFromHomology
- 2-oxoglutarate + L-leucine <-> 4-methyl-2-oxopentanoate + L-glutamate in the mitochondrion. leucine transaminase (EC 2.6.1.42), encoded by YALI0D01265g. PMID 8798704. Reaction included due to orthology and bidirectional BLAST with S. cerevisiae gene, added by getModelFromHomology
- 2-acetamido-5-oxopentanoate + L-glutamate -> 2-oxoglutarate + N(2)-acetyl-L-ornithine in the mitochondrion. acteylornithine transaminase (EC 2.6.1.11), encoded by YALI0D22847g. Reaction included due to orthology and bidirectional BLAST with S. cerevisiae gene, added by getModelFromHomology
- 2-oxoglutarate + L-isoleucine <-> (S)-3-methyl-2-oxopentanoate + L-glutamate in the mitochondrion. isoleucine transaminase (EC 2.6.1.42), encoded by YALI0D01265g. PMID 8798704. Reaction included due to orthology and bidirectional BLAST with S. cerevisiae gene, added by getModelFromHomology
- L-glutamate + oxaloacetate -> 2-oxoglutarate + L-aspartate in the mitochondrion. aspartate transaminase (EC 2.6.1.1), encoded by YALI0B02178g or YALI0F29337g. PMID 1482685. Reaction included due to orthology with S. cerevisiae gene
- 2-oxoglutarate + L-alanine <-> L-glutamate + pyruvate in the mitochondrion. L-alanine transaminase (EC 2.6.1.2), encoded by YALI0D06325g. Reaction included due to orthology and bidirectional BLAST with S. cerevisiae gene, added by getModelFromHomology
- acetyl-CoA + L-glutamate -> CoA + H+ + N-acetyl-L-glutamate in the mitochondrion. N-acteylglutamate synthase (EC 2.3.1.1, 2.3.1.35), encoded by YALI0E13057g. Reaction included due to bidirectional BLAST with S. cerevisiae gene, added by getModelFromHomology
- ATP + N-acetyl-L-glutamate -> ADP + N-acetyl-L-gamma-glutamyl phosphate in the mitochondrion. acetylglutamate kinase (EC 1.2.1.38, 2.7.2.8), encoded by YALI0B17666g. Reaction included due to orthology and bidirectional BLAST with S. cerevisiae gene, added by getModelFromHomology
- H+ + N-acetyl-L-gamma-glutamyl phosphate + NADPH -> 2-acetamido-5-oxopentanoate + NADP(+) + phosphate in the mitochondrion. N-acetyl-g-glutamyl-phosphate reductase (EC 1.2.1.38, 2.7.2.8), encoded by YALI0B17666g. Reaction included due to orthology and bidirectional BLAST with S. cerevisiae gene, added by getModelFromHomology
- isocitrate + NADP(+) -> 2-oxoglutarate + CO2 + NADPH in the mitochondrion. isocitrate dehydrogenase (EC 1.1.1.42), encoded by YALI0F04095g. PMID 1989987, 8099357. Reaction included due to bidirectional BLAST with S. cerevisiae gene, added by getModelFromHomology
- 2-oxoglutarate + erythro-4-hydroxy-L-glutamic acid -> L-glutamate + 4-hydroxy-2-oxoglutarate in the mitochondrion. L-erythro-4-hydroxyglutamate:2-oxoglutarate aminotransferase (EC 2.6.1.1), encoded by YALI0B02178g or YALI0F29337g. Reaction included due to orthology with S. cerevisiae gene
- L-glutamate + N(2)-acetyl-L-ornithine -> N-acetyl-L-glutamate + ornithine in the mitochondrion. ornithine transacetylase (EC 2.3.1.1, 2.3.1.35), encoded by YALI0E13057g. Reaction included due to bidirectional BLAST with S. cerevisiae gene, added by getModelFromHomology
- 2-oxoglutarate + L-valine <-> 3-methyl-2-oxobutanoate + L-glutamate in the mitochondrion. valine transaminase, mitochondiral (EC 2.6.1.42), encoded by YALI0D01265g. PMID 9748245. Reaction included due to orthology and bidirectional BLAST with S. cerevisiae gene, added by getModelFromHomology
- 3-methyl-2-oxobutanoate + acetyl-CoA + H2O -> CoA + H+ + 2-isopropylmalate in the mitochondrion. 2-isopropylmalate synthase (EC 2.3.3.13), encoded by YALI0B07447g. PMID 6090272. Reaction included due to bidirectional BLAST with S. cerevisiae gene, added by getModelFromHomology
- 2-oxoglutarate + acetyl-CoA + H2O -> CoA + H+ + homocitrate in the mitochondrion. homocitrate synthase (EC 2.3.3.14), encoded by YALI0F31075g. Reaction included due to orthology and bidirectional BLAST with S. cerevisiae gene, added by getModelFromHomology
- homocitrate <-> but-1-ene-1,2,4-tricarboxylic acid + H2O in the mitochondrion. 2-methylcitrate dehydratase (EC 4.2.1.36), encoded by YALI0E02728g. PMID 5908136. Reaction included due to orthology and bidirectional BLAST with S. cerevisiae gene, added by getModelFromHomology
- but-1-ene-1,2,4-tricarboxylic acid + H2O <-> homoisocitrate in the mitochondrion. homoacontinate hydratase (EC 4.2.1.36), encoded by YALI0E02728g. PMID 2507177. Reaction included due to orthology and bidirectional BLAST with S. cerevisiae gene, added by getModelFromHomology
- homoisocitrate + NAD -> 2-oxoadipic acid + CO2 + H+ + NADH in the mitochondrion. homoisocitrate dehydrogenase (EC 1.1.1.87), encoded by YALI0D10593g. PMID 10714900. Reaction included due to orthology and bidirectional BLAST with S. cerevisiae gene, added by getModelFromHomology
- 2-oxobutanoate + H+ + pyruvate -> (S)-2-acetyl-2-hydroxybutanoate + CO2 in the mitochondrion. 2-aceto-2-hydroxybutanoate synthase (EC 2.2.1.6), encoded by YALI0C00253g or (YALI0C09636g and YALI0C00253g). PMID 8972574. Reaction included due to orthology and bidirectional BLAST with S. cerevisiae gene, added by getModelFromHomology, manual curated grRules
- (S)-2-acetyl-2-hydroxybutanoate + H+ + NADPH -> (2R,3R)-2,3-dihydroxy-3-methylpentanoate + NADP(+) in the mitochondrion. ketol-acid reductoisomerase (2-aceto-2-hydroxybutanoate) (EC 1.1.1.86), encoded by YALI0D03135g. PMID 3027658. Reaction included due to orthology and bidirectional BLAST with S. cerevisiae gene, added by getModelFromHomology
- (2R,3R)-2,3-dihydroxy-3-methylpentanoate -> (S)-3-methyl-2-oxopentanoate + H2O in the mitochondrion. dihydroxy-acid dehydratase (2,3-dihydroxy-3-methylpentanoate) (EC 4.2.1.9), encoded by YALI0C23408g. PMID 14576278. Reaction included due to orthology and bidirectional BLAST with S. cerevisiae gene, added by getModelFromHomology
- H+ + 2 pyruvate -> 2-acetyllactic acid + CO2 in the mitochondrion. acetolactate synthase (EC 2.2.1.6), encoded by YALI0C00253g or (YALI0C09636g and YALI0C00253g). PMID 8972574. Reaction included due to orthology and bidirectional BLAST with S. cerevisiae gene, added by getModelFromHomology, manual curated grRules
- 2-acetyllactic acid + H+ + NADPH -> (R)-2,3-dihydroxy-3-methylbutanoate + NADP(+) in the mitochondrion. acetohydroxy acid isomeroreductase (EC 1.1.1.86), encoded by YALI0D03135g. PMID 8972574. Reaction included due to orthology and bidirectional BLAST with S. cerevisiae gene, added by getModelFromHomology
- (R)-2,3-dihydroxy-3-methylbutanoate -> 3-methyl-2-oxobutanoate + H2O in the mitochondrion. dihydroxy-acid dehydratase (2,3-dihydroxy-3-methylbutanoate) (EC 4.2.1.9), encoded by YALI0C23408g. PMID 14576278. Reaction included due to orthology and bidirectional BLAST with S. cerevisiae gene, added by getModelFromHomology
- (2R,3S)-3-isopropylmalate <-> 2-isopropylmaleic acid + H2O in the cytoplasm. 3-isopropylmalate dehydratase (EC 4.2.1.33), encoded by YALI0B01364g. PMID 3071717. Reaction included due to orthology and bidirectional BLAST with S. cerevisiae gene, added by getModelFromHomology
- 2-isopropylmaleic acid + H2O <-> 2-isopropylmalate in the cytoplasm. 2-isopropylmalate hydratase (EC 4.2.1.33), encoded by YALI0B01364g. PMID 3071717. Reaction included due to orthology and bidirectional BLAST with S. cerevisiae gene, added by getModelFromHomology
- (2R,3S)-3-isopropylmalate + NAD -> (2S)-2-isopropyl-3-oxosuccinate + H+ + NADH in the cytoplasm. 3-isopropylmalate dehydrogenase (EC 1.1.1.85), encoded by YALI0C00407g. PMID 6297759. Identified by MENECO to produce biomass components
- (2S)-2-isopropyl-3-oxosuccinate + H+ -> 4-methyl-2-oxopentanoate + CO2 in the cytoplasm. 2-oxo-4-methyl-3-carboxypentanoate decarboxylation (EC 2.6.1.42), encoded by YALI0D01265g. Reaction included due to orthology and bidirectional BLAST with S. cerevisiae gene, added by getModelFromHomology
- 2-oxoglutarate + L-leucine <-> 4-methyl-2-oxopentanoate + L-glutamate in the cytoplasm. leucine transaminase (EC 2.6.1.42), encoded by YALI0D01265g. PMID 9748245. Reaction included due to orthology and bidirectional BLAST with S. cerevisiae gene, added by getModelFromHomology
- 2-oxoadipic acid + L-glutamate <-> 2-oxoglutarate + L-2-aminoadipate in the cytoplasm. 2-aminoadipate transaminase (EC 2.6.1.39, 2.6.1.57, 2.6.1.7), encoded by YALI0E08360g or YALI0E20977g or YALI0E28787g. PMID 10714900, 19342587. Reaction included due to orthology and bidirectional BLAST with S. cerevisiae gene, added by getModelFromHomology
- 2-oxoglutarate + L-aspartate <-> L-glutamate + oxaloacetate in the cytoplasm. aspartate transaminase (EC 2.6.1.1), encoded by YALI0B02178g or YALI0F29337g. PMID 1859361. Reaction included due to bidirectional BLAST with S. cerevisiae gene, added by getModelFromHomology
- 2-oxoglutarate + L-isoleucine <-> (S)-3-methyl-2-oxopentanoate + L-glutamate in the cytoplasm. isoleucine transaminase (EC 2.6.1.42), encoded by YALI0D01265g. PMID 8798704. Reaction included due to orthology and bidirectional BLAST with S. cerevisiae gene, added by getModelFromHomology
- 2-oxoglutarate + L-phenylalanine <-> keto-phenylpyruvate + L-glutamate in the cytoplasm. phenylalanine transaminase (EC 2.6.1.39, 2.6.1.57), encoded by YALI0E20977g. PMID 9491082, 9491083. Reaction included due to orthology and bidirectional BLAST with S. cerevisiae gene, added by getModelFromHomology
- 3-(4-hydroxyphenyl)pyruvate + L-glutamate <-> 2-oxoglutarate + L-tyrosine in the cytoplasm. tyrosine transaminase (EC 2.6.1.39, 2.6.1.57), encoded by YALI0E20977g. PMID 9491082, 9491083. Reaction included due to orthology and bidirectional BLAST with S. cerevisiae gene, added by getModelFromHomology
- 2-oxoglutarate + erythro-4-hydroxy-L-glutamic acid -> L-glutamate + 4-hydroxy-2-oxoglutarate in the cytoplasm. L-erythro-4-hydroxyglutamate:2-oxoglutarate aminotransferase (EC 2.6.1.1), encoded by YALI0B02178g or YALI0F29337g. Reaction included due to bidirectional BLAST with S. cerevisiae gene, added by getModelFromHomology
- 2-oxoglutarate + L-valine <-> 3-methyl-2-oxobutanoate + L-glutamate in the cytoplasm. valine transaminase (EC 2.6.1.42), encoded by YALI0D01265g. PMID 9748245. Reaction included due to orthology and bidirectional BLAST with S. cerevisiae gene, added by getModelFromHomology
- 3-methyl-2-oxobutanoate + acetyl-CoA + H2O -> 2-isopropylmalate + CoA + H+ in the cytoplasm. 2-isopropylmalate synthase (EC 2.3.3.13), encoded by YALI0B07447g. PMID 6090272. Reaction included due to bidirectional BLAST with S. cerevisiae gene, added by getModelFromHomology
- 2-oxoglutarate + L-tryptophan -> indole-3-pyruvate + L-glutamate in the cytoplasm. tryptophan transaminase (EC 2.6.1.39, 2.6.1.57), encoded by YALI0E20977g. PMID 9491082, 9491083. Reaction included due to orthology and bidirectional BLAST with S. cerevisiae gene, added by getModelFromHomology
- ATP + L-aspartate -> 4-phospho-L-aspartate + ADP in the cytoplasm. aspartate kinase (EC 2.7.2.4), encoded by YALI0D11704g. PMID 9315655. Reaction included due to orthology and bidirectional BLAST with S. cerevisiae gene, added by getModelFromHomology
- 4-phospho-L-aspartate + H+ + NADPH -> L-aspartate 4-semialdehyde + NADP(+) + phosphate in the cytoplasm. aspartate-semialdehyde dehydrogenase (EC 1.2.1.11), encoded by YALI0D13596g. PMID 2570346. Reaction included due to orthology and bidirectional BLAST with S. cerevisiae gene, added by getModelFromHomology
- isocitrate + NADP(+) -> 2-oxoglutarate + CO2 + NADPH in the cytoplasm. isocitrate dehydrogenase (NADP) (EC 1.1.1.42), encoded by YALI0F04095g. PMID 9175438. Reaction included due to orthology and bidirectional BLAST with S. cerevisiae gene, added by getModelFromHomology
- acetyl-CoA + H2O + oxaloacetate -> citrate + CoA + H+ in the mitochondrion. citrate synthase (EC 2.3.3.1), encoded by YALI0E00638g or YALI0E02684g. PMID 9140965. Reaction included due to orthology and bidirectional BLAST with S. cerevisiae gene, added by getModelFromHomology
- citrate <-> cis-aconitate + H2O in the mitochondrion. citrate to cis-aconitate(3-) (EC 4.2.1.3), encoded by YALI0D09361g or YALI0E14949g. PMID 21623372.
- cis-aconitate + H2O <-> isocitrate in the mitochondrion. cis-aconitate(3-) to isocitrate (EC 4.2.1.3), encoded by YALI0D09361g or YALI0E14949g. PMID 21623372.
- isocitrate + NAD -> 2-oxoglutarate + CO2 + NADH in the mitochondrion. isocitrate dehydrogenase (NAD+) (EC 1.1.1.41), encoded by YALI0D06303g or (YALI0E05137g and YALI0D06303g) or YALI0E05137g. PMID 1644826.
- citrate <-> cis-aconitate + H2O in the cytoplasm. citrate to cis-aconitate(3-), cytoplasmic (EC 4.2.1.3), encoded by YALI0D09361g or YALI0E14949g. PMID 15975908.
- cis-aconitate + H2O <-> isocitrate in the cytoplasm. cis-aconitate(3-) to isocitrate (EC 4.2.1.3), encoded by YALI0D09361g or YALI0E14949g. PMID 15975908.
- 2-oxoglutarate + acetyl-CoA + H2O -> CoA + H+ + homocitrate in the nucleus. homocitrate synthase (EC 2.3.3.14), encoded by YALI0F31075g. Reaction included due to orthology and bidirectional BLAST with S. cerevisiae gene, added by getModelFromHomology
- isocitrate + NADP(+) -> 2-oxoglutarate + CO2 + NADPH in the peroxisome. isocitrate dehydrogenase (NADP+), peroxisomal (EC 1.1.1.42), encoded by YALI0F04095g. PMID 9175438. Reaction included due to orthology and bidirectional BLAST with S. cerevisiae gene, added by getModelFromHomology
- 2-oxoglutarate + L-aspartate <-> L-glutamate + oxaloacetate in the peroxisome. aspartate transaminase (EC 2.6.1.1), encoded by YALI0B02178g or YALI0F29337g. PMID 9288922. Reaction included due to bidirectional BLAST with S. cerevisiae gene, added by getModelFromHomology
- 3-(4-hydroxyphenyl)pyruvate + L-glutamate -> 2-oxoglutarate + L-tyrosine in the peroxisome. tyrosine transaminase (EC 2.6.1.1), encoded by YALI0B02178g or YALI0F29337g. Reaction included due to bidirectional BLAST with S. cerevisiae gene, added by getModelFromHomology
- 2-oxoglutarate + erythro-4-hydroxy-L-glutamic acid -> 4-hydroxy-2-oxoglutarate + L-glutamate in the peroxisome. L-erythro-4-hydroxyglutamate:2-oxoglutarate aminotransferase (EC 2.6.1.1), encoded by YALI0B02178g or YALI0F29337g. Reaction included due to bidirectional BLAST with S. cerevisiae gene, added by getModelFromHomology
- acetyl-CoA + H2O + oxaloacetate -> CoA + H+ + citrate in the peroxisome. citrate synthase, peroxisomal (EC 2.3.3.16), encoded by YALI0E00638g or YALI0E02684g. PMID 10587442. Reaction included due to bidirectional BLAST with S. cerevisiae gene, added by getModelFromHomology

Subsystem: 2-Oxocarboxylic acid metabolism